Reactions with no subsystem in Pseudomonas fluorescens F113 (part 4 of 6)
Subsystem of Path2Models BMID000000141042, a genome-scale metabolic model of Pseudomonas fluorescens F113. It holds 844 reactions and 587 genes.

403. MNXR61962_i, EC 5.3.1.5
   D-glucopyranose <-> keto-D-fructose  (intracellular)
   Genes: MetaCyc_GJXA_3201_MONOMER

404. MNXR37417_i, EC 2.7.1.4
   H(+) + ADP + beta-D-fructofuranose 6-phosphate(2-) <-> keto-D-fructose + ATP  (intracellular)
   Genes: MetaCyc_GJXA_2724_MONOMER

405. D-Glucose-1-phosphate phosphohydrolase, EC 3.1.3.10
   H2O + alpha-D-glucose 1-phosphate(2-) <-> D-glucopyranose + phosphate  (intracellular)

406. MNXR61734_i, EC 3.2.1.1, 3.2.1.98
   H2O + alpha-D-glucose <-> alpha-maltohexaose + alpha-D-glucose  (intracellular)
   Genes: MetaCyc_GJXA_3220_MONOMER

407. alpha,alpha-trehalose:phosphate alpha-D-glucosyltransferase, EC 2.4.1.231
   alpha,alpha-trehalose + phosphate <-> alpha-D-glucose 1-phosphate(2-) + alpha-D-glucose  (intracellular)
   Genes: MetaCyc_GJXA_3221_MONOMER

408. MNXR61869_i, EC 3.2.1.1
   H2O + alpha-D-glucose <-> alpha-maltopentaose + alpha-D-glucose  (intracellular)
   Genes: MetaCyc_GJXA_3220_MONOMER

409. MNXR61972_i, EC 2.4.1.21
   ADP + alpha-D-glucose <-> ADP-D-glucose + alpha-D-glucose  (intracellular)
   Genes: MetaCyc_GJXA_2809_MONOMER

410. MNXR22483_i, EC 2.4.1.25
   a long-linear glucan + alpha-D-glucose <-> a short glucan  (intracellular)
   Genes: MetaCyc_GJXA_2807_MONOMER

411. MNXR22480_i, EC 3.2.1.1
   H2O + a long-linear glucan <-> a short glucan  (intracellular)
   Genes: MetaCyc_GJXA_3220_MONOMER

412. MNXR14470_i, EC 3.2.1.-, 3.2.1.20, 3.2.1.3
   H2O + nigerose <-> 2 alpha-D-glucose  (intracellular)
   Genes: MetaCyc_GJXA_4669_MONOMER or MetaCyc_GJXA_4717_MONOMER

413. MNXR37313_i
   beta-D-glucose 1-phosphate(2-) <-> alpha-D-glucose 1-phosphate(2-)  (intracellular)

414. MNXR63367_i, EC 2.4.1.11
   a glucosylated glycogenin + UDP <-> a glucosylated glycogenin + UDP-D-glucose(2-)  (intracellular)
   Genes: MetaCyc_GJXA_2809_MONOMER

415. MNXR62354_i, EC 2.4.1.227
   H(+) + N-acetylmuramoyl-L-alanyl-D-glutamyl-L-lysyl-D-alanine-diphosphoundecaprenyl-N-acetylglucosamine + UDP <-> N-acetylmuramoyl-L-alanyl-γ-D-glutamyl-L-lysyl- D-alanyl-diphosphoundecaprenol + UDP-N-acetyl-alpha-D-glucosamine(2-)  (intracellular)
   Genes: MetaCyc_GJXA_4813_MONOMER

416. MNXR21181_i
   4 H2O + 2 a peptidoglycan dimer (mycobacteria) <-> H(+) + a peptidoglycan with L,D cross-links (mycobacteria) + 4 D-alanine zwitterion + ω, mono-trans,octa-cis-decaprenyl diphosphate  (intracellular)

417. MNXR26737_i, EC 3.4.17.13
   H2O + L-alanyl-gamma-D-glutamyl-meso-diaminopimelate-D-alanine <-> L-alanyl-gamma-D-glutamyl-meso-diaminopimelate + D-alanine zwitterion  (intracellular)
   Genes: MetaCyc_GJXA_5184_MONOMER

418. MNXR19855_i, EC 3.4.17.13
   D-alanine zwitterion + N-Acetyl-D-glucosaminyl-N-acetylmuramoyl-L-Ala-D-glutamyl-6-carboxy-L-lysine <-> N-Acetyl-D-glucosaminyl-N-acetylmuramoyl-L-Ala-D-glutamyl-6-carboxy-L-lysyl-D-alanine + H2O  (intracellular)
   Genes: MetaCyc_GJXA_5184_MONOMER

419. MNXR61525_i, EC 2.4.1.129
   undecaprenyldiphosphonato-N-acetyl-(N-acetylglucosaminyl)muramoyl-L-alanyl-gamma-D-glutamyl-L-lysyl-D-alanyl-D-alanine + peptidoglycan <-> peptidoglycan + Undecaprenyl diphosphate  (intracellular)

420. MNXR61806_i, EC 3.4.24.32, 3.5.1.28
   H2O + peptidoglycan <-> N-acetylmuramate + a peptide  (intracellular)
   Genes: MetaCyc_GJXA_573_MONOMER or MetaCyc_GJXA_2892_MONOMER or MetaCyc_GJXA_4899_MONOMER

421. MNXR61958_i, EC 2.3.2.2
   5-L-glutamyl amino acid + a peptide <-> a (5-L-glutamyl)-L-peptide + an L-amino acid  (intracellular)
   Genes: MetaCyc_GJXA_2214_MONOMER or MetaCyc_GJXA_2520_MONOMER or MetaCyc_GJXA_4979_MONOMER

422. MNXR61739_i, EC 3.4.11.1, 3.4.11.14, 3.4.11.16, 3.4.11.9, 3.4.16.5, 3.4.17.1, 3.4.17.18, 3.4.17.19
   H2O + a peptide <-> an L-amino acid + a peptide  (intracellular)
   Genes: MetaCyc_GJXA_4554_MONOMER or MetaCyc_GJXA_1827_MONOMER or MetaCyc_GJXA_4847_MONOMER

423. MNXR61805_i, EC 3.4.24.3, 3.4.24.7
   a peptide <-> a collagen  (intracellular)
   Genes: MetaCyc_GJXA_3793_MONOMER or MetaCyc_GJXA_3817_MONOMER

424. MNXR61742_i, EC 3.4.11.15, 3.4.11.20, 3.4.11.21, 3.4.11.3, 3.4.11.6, 3.4.18.1, 3.4.21.-, 3.4.21.1, 3.4.21.10, 3.4.21.100, 3.4.21.102, 3.4.21.103, 3.4.21.106, 3.4.21.107, 3.4.21.108, 3.4.21.109, 3.4.21.112, 3.4.21.117, 3.4.21.118, 3.4.21.12, 3.4.21.19, 3.4.21.2, 3.4.21.20, 3.4.21.25, 3.4.21.26, 3.4.21.3, 3.4.21.34, 3.4.21.35, 3.4.21.36, 3.4.21.37, 3.4.21.39, 3.4.21.4, 3.4.21.48, 3.4.21.49, 3.4.21.50, 3.4.21.53, 3.4.21.57, 3.4.21.59, 3.4.21.61, 3.4.21.62, 3.4.21.63, 3.4.21.64, 3.4.21.65, 3.4.21.66, 3.4.21.67, 3.4.21.70, 3.4.21.71, 3.4.21.76, 3.4.21.78, 3.4.21.79, 3.4.21.80, 3.4.21.81, 3.4.21.82, 3.4.21.90, 3.4.21.91, 3.4.21.92, 3.4.21.93, 3.4.21.94, 3.4.21.96, 3.4.21.97, 3.4.21.99, 3.4.22.1, 3.4.22.10, 3.4.22.15, 3.4.22.16, 3.4.22.2, 3.4.22.25, 3.4.22.27, 3.4.22.3, 3.4.22.30, 3.4.22.31, 3.4.22.32, 3.4.22.33, 3.4.22.34, 3.4.22.35, 3.4.22.37, 3.4.22.38, 3.4.22.39, 3.4.22.41, 3.4.22.42, 3.4.22.43, 3.4.22.44, 3.4.22.46, 3.4.22.47, 3.4.22.48, 3.4.22.50, 3.4.22.51, 3.4.22.52, 3.4.22.6, 3.4.22.67, 3.4.22.7, 3.4.22.8, 3.4.23.1, 3.4.23.12, 3.4.23.16, 3.4.23.18, 3.4.23.19, 3.4.23.2, 3.4.23.20, 3.4.23.21, 3.4.23.22, 3.4.23.23, 3.4.23.24, 3.4.23.25, 3.4.23.26, 3.4.23.28, 3.4.23.29, 3.4.23.3, 3.4.23.30, 3.4.23.31, 3.4.23.32, 3.4.23.34, 3.4.23.40, 3.4.23.41, 3.4.23.42, 3.4.23.44, 3.4.23.47, 3.4.23.49, 3.4.23.5, 3.4.24.1, 3.4.24.11, 3.4.24.12, 3.4.24.15, 3.4.24.17, 3.4.24.18, 3.4.24.20, 3.4.24.21, 3.4.24.22, 3.4.24.23, 3.4.24.24, 3.4.24.25, 3.4.24.26, 3.4.24.27, 3.4.24.28, 3.4.24.29, 3.4.24.30, 3.4.24.31, 3.4.24.33, 3.4.24.34, 3.4.24.35, 3.4.24.36, 3.4.24.37, 3.4.24.38, 3.4.24.39, 3.4.24.40, 3.4.24.41, 3.4.24.42, 3.4.24.43, 3.4.24.44, 3.4.24.45, 3.4.24.46, 3.4.24.47, 3.4.24.48, 3.4.24.49, 3.4.24.50, 3.4.24.51, 3.4.24.52, 3.4.24.53, 3.4.24.54, 3.4.24.6, 3.4.24.60, 3.4.24.61, 3.4.24.62, 3.4.24.63, 3.4.24.65, 3.4.24.66, 3.4.24.67, 3.4.24.69, 3.4.24.72, 3.4.24.73, 3.4.24.74, 3.4.24.78, 3.4.24.81, 3.4.24.83, 3.4.24.85, 3.4.25.1, 5.3.4.1
   protein polypeptide chain <-> a peptide  (intracellular)
   Genes: MetaCyc_GJXA_1251_MONOMER or MetaCyc_GJXA_1902_MONOMER or MetaCyc_GJXA_2318_MONOMER or MetaCyc_GJXA_3792_MONOMER or MetaCyc_GJXA_3177_MONOMER or MetaCyc_GJXA_5293_MONOMER or MetaCyc_GJXA_4387_MONOMER or MetaCyc_GJXA_4375_MONOMER or MetaCyc_GJXA_1069_MONOMER or MetaCyc_GJXA_5090_MONOMER

425. MNXR61807_i, EC 3.4.24.-, 3.4.24.55, 3.4.24.76, 3.4.24.77
   H2O + protein polypeptide chain <-> a peptide  (intracellular)
   Genes: MetaCyc_GJXA_1902_MONOMER or MetaCyc_GJXA_2318_MONOMER or MetaCyc_GJXA_3792_MONOMER

426. MNXR61783_i, EC 3.4.21.83, 3.4.24.16, 3.4.24.70
   oligopeptide <-> a peptide  (intracellular)
   Genes: MetaCyc_GJXA_1473_MONOMER or MetaCyc_GJXA_1902_MONOMER or MetaCyc_GJXA_2318_MONOMER or MetaCyc_GJXA_3792_MONOMER or MetaCyc_GJXA_100_MONOMER or MetaCyc_GJXA_102_MONOMER

427. MNXR61744_i, EC 3.4.11.18
   H2O + a protein with N-terminal methionine <-> L-methionine zwitterion + a peptide  (intracellular)
   Genes: MetaCyc_GJXA_1148_MONOMER

428. O-acetyl-L-homoserine:methanethiol 3-amino-3-carboxypropyltransferase, EC 2.5.1.49, 4.2.99.10
   H(+) + acetate + L-methionine zwitterion <-> methanethiol + O-acetyl-L-homoserine zwitterion  (intracellular)
   Genes: MetaCyc_GJXA_1936_MONOMER

429. RXN-14007
   1-methylthio-xylulose 5-phosphate: C6H11O7PS + 2 H(+) <-> 1-deoxy-D-xylulose 5-phosphate(2-) + methanethiol  (intracellular)

430. R07464
   4-methyl-5-(2-phosphonatooxyethyl)thiazole(2-) <-> C15815 + 1-deoxy-D-xylulose 5-phosphate(2-) + L-tyrosine zwitterion  (intracellular)
   Genes: PSF113_5551

431. R07465
   2-iminoacetate + C15815 + L-tyrosine zwitterion <-> 4-methyl-5-(2-phosphonatooxyethyl)thiazole(2-)  (intracellular)
   Genes: PSF113_5551

432. MNXR61856_i, EC 3.4.19.1
   2 H(+) + an N-acylated amino acid + a peptide <-> an N-acylated peptide + H2O  (intracellular)
   Genes: MetaCyc_GJXA_848_MONOMER

433. MNXR61752_i, EC 3.4.14.1
   dipeptide <-> a peptide  (intracellular)
   Genes: MetaCyc_GJXA_848_MONOMER

434. MNXR61786_i, EC 3.4.21.89
   H2O + a peptide with a leader sequence <-> a leader sequence + a peptide  (intracellular)
   Genes: MetaCyc_GJXA_4748_MONOMER

435. MNXR63920_i, EC 2.4.1.129
   H(+) + a peptidoglycan dimer (meso-diaminopimelate containing) + Undecaprenyl diphosphate <-> 2 N-acetylmuramoyl-L-alanyl-D-glutamyl-meso-2,6-diaminopimelyl-D-alanyl-D-alanine-diphosphoundecaprenyl-N-acetylglucosamine  (intracellular)
   Genes: MetaCyc_GJXA_4819_MONOMER

436. MNXR55516_i, EC 1.1.5.3, 1.1.99.5
   Ubiquinone-8 + sn-glycerol 3-phosphate(2-) <-> ubiquinol-8 + glycerone phosphate  (intracellular)
   Genes: MetaCyc_GJXA_4248_MONOMER

437. MNXR21689_i
   fluoroacetaldehyde + glycerone phosphate <-> 5-fluoro-5-deoxy-d-ribulose-1-phosphate  (intracellular)

438. MNXR21688_i, EC 5.3.1.-
   5-fluoro-5-deoxy-D-ribose-1-phosphate <-> 5-fluoro-5-deoxy-d-ribulose-1-phosphate  (intracellular)

439. RXN-13805
   hexadecanedioyl-CoA: C37H60N7O19P3S + sn-glycerol 3-phosphate(2-) <-> CoA + 1-C16:0-DCA-2-LPA: C19H35O9P  (intracellular)
   Genes: MetaCyc_GJXA_1132_MONOMER or MetaCyc_GJXA_4932_MONOMER

440. MNXR64024_i, EC 1.1.1.100
   H(+) + a cis,cis-delta5,23-3-oxo-C42:2-[acp] + NADPH <-> a cis,cis-delta5,23-3-hydroxyC42:2-[acp] + NADP(+)  (intracellular)
   Genes: MetaCyc_GJXA_688_MONOMER or MetaCyc_GJXA_836_MONOMER or MetaCyc_GJXA_840_MONOMER or MetaCyc_GJXA_846_MONOMER or MetaCyc_GJXA_2508_MONOMER or MetaCyc_GJXA_3389_MONOMER or MetaCyc_GJXA_3488_MONOMER or MetaCyc_GJXA_3545_MONOMER or MetaCyc_GJXA_3757_MONOMER or MetaCyc_GJXA_4581_MONOMER

441. MNXR64017_i, EC 1.1.1.100
   H(+) + a cis,cis-delta15,33-3-oxo-C52:2-[acp] + NADPH <-> a cis,cis-delta15,33-3-hydroxy C52:2-[acp] + NADP(+)  (intracellular)
   Genes: MetaCyc_GJXA_688_MONOMER or MetaCyc_GJXA_836_MONOMER or MetaCyc_GJXA_840_MONOMER or MetaCyc_GJXA_846_MONOMER or MetaCyc_GJXA_2508_MONOMER or MetaCyc_GJXA_3389_MONOMER or MetaCyc_GJXA_3488_MONOMER or MetaCyc_GJXA_3545_MONOMER or MetaCyc_GJXA_3757_MONOMER or MetaCyc_GJXA_4581_MONOMER

442. MNXR23932_i, EC 1.1.1.100
   H(+) + a 3-oxo-stearoyl-[acp] + NADPH <-> a (R)-3-hydroxystearoyl-[acp] + NADP(+)  (intracellular)

443. MNXR23933_i, EC 4.2.1.59
   a trans-octadec-2-enoyl-[acp] + H2O <-> a (R)-3-hydroxystearoyl-[acp]  (intracellular)

444. MNXR64056_i, EC 1.1.1.100
   H(+) + a cis,cis-delta7,25-3-oxo-C44:2-[acp] + NADPH <-> a cis,cis-delta7,25-3-hydroxyC44:2-[acp] + NADP(+)  (intracellular)
   Genes: MetaCyc_GJXA_688_MONOMER or MetaCyc_GJXA_836_MONOMER or MetaCyc_GJXA_840_MONOMER or MetaCyc_GJXA_846_MONOMER or MetaCyc_GJXA_2508_MONOMER or MetaCyc_GJXA_3389_MONOMER or MetaCyc_GJXA_3488_MONOMER or MetaCyc_GJXA_3545_MONOMER or MetaCyc_GJXA_3757_MONOMER or MetaCyc_GJXA_4581_MONOMER

445. MNXR62742_i, EC 1.1.1.100
   H(+) + NADPH + a 3-oxo-docosapentaenoyl [acp] <-> NADP(+) + 3R-hydroxy-docosapentaenoyl [acp]  (intracellular)

446. S-(hydroxymethyl)glutathione:NADP+ oxidoreductase, EC 1.1.1.284
   H(+) + NADPH + S-formylglutathionate(1-) <-> S-(hydroxymethyl)glutathione(1-) + NADP(+)  (intracellular)
   Genes: MetaCyc_GJXA_1173_MONOMER

447. MNXR20969_i, EC 1.1.1.100
   H(+) + a 3-oxo-cis-Δ9-hexadecenoyl-[acp] + NADPH <-> a 3R-hydroxy cis Δ9-hexadecenoyl-[acp] + NADP(+)  (intracellular)

448. MNXR20970_i, EC 4.2.1.59
   a 3R-hydroxy cis Δ9-hexadecenoyl-[acp] <-> a trans-Δ3-cis-Δ9-hexadecenoyl-[acp] + H2O  (intracellular)

449. MNXR62733_i, EC 1.1.1.100
   H(+) + NADPH + 3-oxo-eicosatrienoyl-CoA <-> NADP(+) + 3-hydroxy-eicosatrienoyl-CoA  (intracellular)
   Genes: MetaCyc_GJXA_688_MONOMER or MetaCyc_GJXA_836_MONOMER or MetaCyc_GJXA_840_MONOMER or MetaCyc_GJXA_846_MONOMER or MetaCyc_GJXA_2508_MONOMER or MetaCyc_GJXA_3389_MONOMER or MetaCyc_GJXA_3488_MONOMER or MetaCyc_GJXA_3545_MONOMER or MetaCyc_GJXA_3757_MONOMER or MetaCyc_GJXA_4581_MONOMER

450. RXN-14050
   1-pyrroline-3-hydroxy-5-carboxylate + NADP(+) + 2 H2O <-> NADPH + H(+) + 4-hydroxy-L-glutamate: C5H8NO5  (intracellular)
   Genes: MetaCyc_GJXA_505_MONOMER

451. MNXR23861_i, EC 1.1.1.100
   H(+) + NADPH + an acetoacetyl-[acp] <-> NADP(+) + a (R)-3-hydroxybutanoyl-[acp]  (intracellular)
   Genes: MetaCyc_GJXA_688_MONOMER or MetaCyc_GJXA_836_MONOMER or MetaCyc_GJXA_840_MONOMER or MetaCyc_GJXA_846_MONOMER or MetaCyc_GJXA_2508_MONOMER or MetaCyc_GJXA_3389_MONOMER or MetaCyc_GJXA_3488_MONOMER or MetaCyc_GJXA_3545_MONOMER or MetaCyc_GJXA_3757_MONOMER or MetaCyc_GJXA_4581_MONOMER

452. MNXR62989_i, EC 1.1.1.100
   H(+) + NADPH + 3-oxo-docosapentaenoyl-CoA <-> NADP(+) + 3-hydroxy-docosapentaenoyl-CoA  (intracellular)
   Genes: MetaCyc_GJXA_688_MONOMER or MetaCyc_GJXA_836_MONOMER or MetaCyc_GJXA_840_MONOMER or MetaCyc_GJXA_846_MONOMER or MetaCyc_GJXA_2508_MONOMER or MetaCyc_GJXA_3389_MONOMER or MetaCyc_GJXA_3488_MONOMER or MetaCyc_GJXA_3545_MONOMER or MetaCyc_GJXA_3757_MONOMER or MetaCyc_GJXA_4581_MONOMER

453. Hg:NADP+ oxidoreductase, EC 1.16.1.1
   H(+) + mercury(0) + NADP(+) <-> Hg(2+) + NADPH  (intracellular)
   Genes: MetaCyc_GJXA_4553_MONOMER

454. MNXR20754_i, EC 4.99.1.2
   H(+) + phenylmercury acetate <-> Hg(2+) + benzene + acetate  (intracellular)

455. O3-acetyl-L-serine:thiosulfate 2-amino-2-carboxyethyltransferase (reducing, L-cysteine-forming), EC 2.5.1.47, 2.5.1.49, 4.2.99.8
   H(+) + thioredoxin + trioxidosulfanidosulfate(1-) + O-acetyl-L-serine zwitterion <-> thioredoxin disulfide + acetate + L-cysteine zwitterion + HSO(3)(-)  (intracellular)
   Genes: PSF113_1244 or PSF113_1466 or PSF113_4427

456. citrate oxaloacetate-lyase (forming acetate from the pro-S carboxymethyl group of citrate), EC 4.1.3.6
   citrate <-> acetate + oxaloacetate  (intracellular)
   Genes: PSF113_3583 or PSF113_4245

457. phenyl acetate acetylhydrolase, EC 3.1.1.2
   H2O + phenyl acetate <-> H(+) + acetate + phenol  (intracellular)
   Genes: MetaCyc_GJXA_1699_MONOMER

458. aryl-sulfate sulfohydrolase, EC 3.1.6.1
   H(+) + phenol + sulfate <-> aryl sulfate + H2O  (intracellular)
   Genes: MetaCyc_GJXA_1459_MONOMER

459. O3-Acetyl-L-serine acetate-lyase (adding hydrogen sulfide), EC 2.5.1.47
   2 H(+) + acetate + L-selenocysteine zwitterion <-> H(+) + O-acetyl-L-serine zwitterion + hydrogen selenide  (intracellular)
   Genes: MetaCyc_GJXA_1261_MONOMER

460. MNXR61478_i, EC 2.3.3.5
   H2O + oxaloacetate + propanoyl-CoA <-> H(+) + CoA + (2S,3S)-2-methylcitrate(3-)  (intracellular)
   Genes: MetaCyc_GJXA_4078_MONOMER

461. MNXR33677_i, EC 4.2.1.79
   (Z)-but-2-ene-1,2,3-tricarboxylate + H2O <-> (2S,3S)-2-methylcitrate(3-)  (intracellular)
   Genes: MetaCyc_GJXA_3603_MONOMER or MetaCyc_GJXA_4077_MONOMER

462. MNXR34061_i, EC 4.2.1.117
   H2O + trans-2-methylaconitate <-> (2S,3S)-2-methylcitrate(3-)  (intracellular)
   Genes: MetaCyc_GJXA_3603_MONOMER or MetaCyc_GJXA_4077_MONOMER

463. MNXR62608_i, EC 4.1.1.32
   CO(2) + phosphoenolpyruvate + IDP <-> ITP(3-) + oxaloacetate  (intracellular)
   Genes: MetaCyc_GJXA_1117_MONOMER

464. MNXR6776_i, EC 4.1.1.31
   oxaloacetate + phosphate <-> bicarbonate + phosphoenolpyruvate  (intracellular)
   Genes: MetaCyc_GJXA_1117_MONOMER

465. MNXR61852_i, EC 6.4.1.2
   H(+) + ADP + phosphate + malonyl-CoA <-> acetyl-CoA(4-) + ATP + bicarbonate  (intracellular)
   Genes: MetaCyc_GJXA_671_MONOMER or MetaCyc_GJXA_1282_MONOMER

466. MNXR20175_i, EC 6.3.4.14
   H(+) + a carboxylated-biotinylated [BCCP dimer] + ADP + phosphate <-> ATP + bicarbonate + a biotinylated [BCCP dimer]  (intracellular)
   Genes: MetaCyc_GJXA_2929_MONOMER or MetaCyc_GJXA_5294_MONOMER

467. MNXR22361_i, EC 6.4.1.-
   H(+) + 3-oxo-24-(isopropanoyl)-cholest-4,24-dien-26-oyl-CoA + ADP + phosphate <-> 3-oxo-24-ethyl-cholest-4,24-dien-26-oyl-CoA + ATP + bicarbonate  (intracellular)

468. R07641, EC 6.3.4.16, 6.3.5.5
   2 H(+) + carbamoyl phosphate(2-) + 2 ADP + phosphate <-> NH4(+) + 2 ATP + bicarbonate  (intracellular)
   Genes: MetaCyc_GJXA_5105_MONOMER

469. RXN-14033
   alpha-aminobutyric acid + H2O <-> 2-oxobutanoate + NH4(+) + 2 H(+)  (intracellular)
   Genes: MetaCyc_GJXA_2782_MONOMER or MetaCyc_GJXA_4225_MONOMER

470. MNXR5580_i, EC 4.4.1.1
   NH4(+) + 2-oxobutanoate <-> L-homoserine zwitterion  (intracellular)
   Genes: MetaCyc_GJXA_4225_MONOMER

471. RXN-14049
   L-homoserine zwitterion <-> H(+) + 2-aminobut-2-enoate: C4H6NO2 + H2O  (intracellular)
   Genes: MetaCyc_GJXA_4225_MONOMER

472. RXN-14048
   L-cystathionine dizwitterion <-> H(+) + 2-aminobut-2-enoate: C4H6NO2 + L-cysteine zwitterion  (intracellular)
   Genes: MetaCyc_GJXA_4225_MONOMER

473. MNXR21031_i
   (5-hydroxyindol-3-yl)acetaldehyde + L-cysteine zwitterion <-> 5-hydroxyindole thiazolidine carboxylate + H2O  (intracellular)

474. MNXR63351_i
   2 H(+) + H2O + dioxygen + 4-Imidazolone-5-propanoate <-> NH4(+) + formate + 4-oxoglutaramate  (intracellular)

475. Formyl-L-methionyl peptide amidohydrolase, EC 3.5.1.88
   H2O + formyl-L-methionyl peptide <-> H(+) + formate + methionyl peptide  (intracellular)
   Genes: MetaCyc_GJXA_1324_MONOMER

476. MNXR22864_i
   H2O + formyl-isoglutamine <-> formate + L-isoglutamine  (intracellular)

477. GTP 7,8-8,9-dihydrolase, EC 3.5.4.16
   H2O + GTP <-> H(+) + formate + 7,8-dihydroneopterin 3'-triphosphate(4-)  (intracellular)
   Genes: MetaCyc_GJXA_5906_MONOMER

478. MNXR20438_i, EC 5.-.-.-
   7,8-dihydroneopterin 3'-triphosphate(4-) <-> 7,8-dihydromonapterin triphosphate  (intracellular)
   Genes: MetaCyc_GJXA_4910_MONOMER

479. MNXR63939_i
   3 H2O + 7,8-dihydromonapterin triphosphate <-> 2 H(+) + 7,8-dihydromonapterin + 3 phosphate  (intracellular)

480. MNXR63938_i, EC 1.5.1.-
   H(+) + NADPH + 7,8-dihydromonapterin <-> tetrahydromonapterin + NADP(+)  (intracellular)
   Genes: MetaCyc_GJXA_4908_MONOMER

481. nitric oxide, NADPH2:oxygen oxidoreductase, EC 1.14.12.17
   H(+) + 2 nitrate + NADP(+) <-> 2 nitric oxide + 2 dioxygen + NADPH  (intracellular)
   Genes: MetaCyc_GJXA_4868_MONOMER

482. MNXR63083_i, EC 1.7.2.-
   3 H(+) + a reduced c-type cytochrome + nitric oxide <-> ferricytochrome c + hydroxylamine  (intracellular)

483. MNXR62051_i, EC 1.7.2.1
   H2O + nitric oxide + ferricytochrome c <-> 2 H(+) + nitrite + a reduced c-type cytochrome  (intracellular)

484. MNXR62050_i, EC 1.7.2.5
   H2O + 2 ferricytochrome c + dinitrogen oxide <-> 2 H(+) + 2 a reduced c-type cytochrome + 2 nitric oxide  (intracellular)

485. MNXR62554_i, EC 1.7.2.4
   H2O + 2 ferricytochrome c + dinitrogen <-> 2 H(+) + 2 a reduced c-type cytochrome + dinitrogen oxide  (intracellular)
   Genes: MetaCyc_GJXA_3446_MONOMER

486. MNXR61999_i, EC 1.1.2.3
   (S)-lactate + 2 ferricytochrome c <-> 2 a reduced c-type cytochrome + pyruvate  (intracellular)
   Genes: MetaCyc_GJXA_2134_MONOMER

487. MNXR61976_i, EC 1.7.2.-
   H2O + 2 ferricytochrome c + hydroxylamine <-> 5 H(+) + nitrite + 2 a reduced c-type cytochrome  (intracellular)

488. MNXR63084_i
   a reduced c-type cytochrome + an oxidized cytochrome c554 <-> a reduced cytochrome c554 + ferricytochrome c  (intracellular)

489. MNXR61915_i, EC 1.11.1.5
   2 H2O + 2 ferricytochrome c <-> 2 a reduced c-type cytochrome + hydrogen peroxide  (intracellular)
   Genes: MetaCyc_GJXA_4713_MONOMER

490. MNXR61914_i, EC 1.9.3.1
   2 H2O + 4 ferricytochrome c <-> 4 a reduced c-type cytochrome + dioxygen  (intracellular)

491. MNXR62280_i, EC 1.4.3.4
   H2O + dioxygen + 5-MeOT <-> NH4(+) + hydrogen peroxide + 5-methoxyindoleacetaldehyde  (intracellular)
   Genes: MetaCyc_GJXA_5545_MONOMER

492. MNXR37072_i, EC 4.4.1.-
   H2O + cystine zwitterion <-> NH4(+) + pyruvate + 3-disulfanyl-L-alanine zwitterion  (intracellular)
   Genes: MetaCyc_GJXA_4225_MONOMER

493. MNXR24226_i
   H(+) + NH4(+) <-> NH4(+)  (intracellular)

494. MNXR61515_i, EC 2.3.2.13
   an alkylamine + a [protein]-L-glutamine <-> NH4(+) + a protein-N5-alkylglutamine  (intracellular)
   Genes: MetaCyc_GJXA_597_MONOMER

495. MNXR37222_i, EC 2.5.1.61
   4 H(+) + H2O + 4 porphobilinogen(1-) <-> 4 H(+) + 4 NH4(+) + hydroxymethylbilane  (intracellular)
   Genes: MetaCyc_GJXA_5744_MONOMER

496. MNXR32575_i, EC 4.2.1.75
   H2O + uroporphyrinogen III(8-) <-> hydroxymethylbilane  (intracellular)

497. MNXR57681_i, EC 3.5.1.-, 3.5.1.19
   pyrazinecarboxamide + H2O <-> pyrazine-2-carboxylate + NH4(+)  (intracellular)
   Genes: MetaCyc_GJXA_2353_MONOMER

498. L-2-Amino-4-chloropent-4-enoate chloride-lyase (deaminating), EC 4.5.1.4
   H2O + L-2-amino-4-chloropent-4-enoic acid zwitterion <-> H(+) + NH4(+) + Cl(-) + 2-Hydroxy-2,4-pentadienoate  (intracellular)
   Genes: MetaCyc_GJXA_2251_MONOMER or MetaCyc_GJXA_2263_MONOMER or MetaCyc_GJXA_2825_MONOMER

499. MNXR61823_i, EC 3.7.1.8
   H(+) + benzoate + 2-Hydroxy-2,4-pentadienoate <-> 2,6-dioxo-6-phenylhexa-3-enoate + H2O  (intracellular)

500. MNXR62925_i
   2,6-dioxo-6-phenylhexa-3-enoate <-> 2,6-Dioxo-6-phenylhexa-3-enoate  (intracellular)

501. MNXR63002_i
   2-Hydroxy-2,4-pentadienoate <-> (3Z)-2-oxopent-3-enoate  (intracellular)

502. ammonia monooxygenase, EC 1.14.99.39
   H2O + hydroxylamine + an oxidized electron acceptor <-> NH4(+) + AH2 + dioxygen  (intracellular)
   Genes: MetaCyc_GJXA_1417_MONOMER

503. MNXR62000_i
   pyruvate + AH2 <-> (S)-lactate + an oxidized electron acceptor  (intracellular)
   Genes: MetaCyc_GJXA_2134_MONOMER

504. L-sorbose:acceptor 1-oxidoreductase, EC 1.1.99.32
   AH2 + L-xylo-hexos-2-ulose <-> L-sorbopyranose + an oxidized electron acceptor  (intracellular)
   Genes: MetaCyc_GJXA_2596_MONOMER

505. D-Sorbitol:(acceptor) 1-oxidoreductase, EC 1.1.99.21
   AH2 + L-sorbopyranose <-> D-glucitol + an oxidized electron acceptor  (intracellular)
   Genes: MetaCyc_GJXA_2985_MONOMER

506. donor:hydrogen-peroxide oxidoreductase, EC 1.11.1.16, 1.11.1.21, 1.11.1.7
   2 H2O + an oxidized electron acceptor <-> hydrogen peroxide + AH2  (intracellular)
   Genes: MetaCyc_GJXA_3914_MONOMER or MetaCyc_GJXA_4396_MONOMER or MetaCyc_GJXA_5108_MONOMER

507. MNXR19333_i, EC 1.13.12.16
   nitroethane + dioxygen <-> nitrite + acetaldehyde + MNXM9214_i  (intracellular)
   Genes: MetaCyc_GJXA_2323_MONOMER

508. fluoroacetaldehyde:L-threonine aldehydetransferase, EC 2.2.1.8
   4-fluoro-L-threonine zwitterion + acetaldehyde <-> L-threonine zwitterion + fluoroacetaldehyde  (intracellular)

509. MNXR63891_i, EC 4.1.2.5
   2-amino-3-hydroxybutanoic acid <-> glycine + acetaldehyde  (intracellular)
   Genes: MetaCyc_GJXA_4888_MONOMER

510. pyruvate carboxy-lyase (acetaldehyde-forming), EC 4.1.1.1, 4.1.1.7, 4.1.1.72, 4.1.1.74, 4.1.1.82
   H(+) + pyruvate <-> CO(2) + acetaldehyde  (intracellular)
   Genes: MetaCyc_GJXA_1211_MONOMER or MetaCyc_GJXA_2316_MONOMER

511. MNXR9226_i, EC 3.7.1.12
   H2O + cobalt-precorrin-5A <-> H(+) + cobalt-precorrin-5B + acetaldehyde  (intracellular)

512. MNXR9218_i, EC 2.1.1.195
   2 H(+) + S-adenosyl-L-homocysteine + cobalt-precorrin-6A <-> S-adenosyl-L-methionine + cobalt-precorrin-5B  (intracellular)
   Genes: MetaCyc_GJXA_651_MONOMER

513. RXN-13826
   precorrin-7: C44H52N4O14 + S-adenosyl-L-methionine <-> precorrin-8X(7-) + S-adenosyl-L-homocysteine + 2 H(+)  (intracellular)
   Genes: MetaCyc_GJXA_652_MONOMER

514. RXN-13824
   precorrin-6B + S-adenosyl-L-methionine <-> precorrin-7: C44H52N4O14 + S-adenosyl-L-homocysteine + CO(2) + 3 H(+)  (intracellular)
   Genes: MetaCyc_GJXA_652_MONOMER

515. MNXR36765_i, EC 2.1.1.131
   2 H(+) + precorrin-4(8-) + S-adenosyl-L-homocysteine <-> S-adenosyl-L-methionine + precorrin-3B  (intracellular)

516. MNXR63937_i
   S-adenosyl-L-homocysteine + a protein containing methylthiolated aspartate <-> S-adenosyl-L-methionine + protein polypeptide chain  (intracellular)
   Genes: MetaCyc_GJXA_1223_MONOMER

517. L-Leucyl-tRNA:protein leucyltransferase, EC 2.3.2.6
   Leu-tRNA(Leu) + protein polypeptide chain <-> L-leucyl-protein + polynucleotide  (intracellular)
   Genes: MetaCyc_GJXA_2195_MONOMER

518. MNXR61873_i, EC 3.1.1.29
   H2O + N-substituted aminoacyl-tRNA <-> an N-substituted amino acid + polynucleotide  (intracellular)
   Genes: MetaCyc_GJXA_4965_MONOMER

519. MNXR63853_i
   polynucleotide <-> tRNA containing 5,6-dihydrouridine  (intracellular)
   Genes: MetaCyc_GJXA_666_MONOMER or MetaCyc_GJXA_1918_MONOMER or MetaCyc_GJXA_3978_MONOMER

520. MNXR61640_i, EC 3.1.13.5
   a nucleoside monophosphate + polynucleotide <-> a tRNA precursor  (intracellular)
   Genes: MetaCyc_GJXA_1461_MONOMER

521. MNXR61880_i, EC 2.3.2.8
   protein polypeptide chain + Arg-tRNA(Arg) <-> tRNA(Arg) + a [protein]-L-arginine  (intracellular)
   Genes: MetaCyc_GJXA_2194_MONOMER

522. Phosphoprotein phosphohydrolase, EC 3.1.3.16
   H2O + a phosphoprotein <-> protein polypeptide chain + phosphate  (intracellular)
   Genes: MetaCyc_GJXA_3976_MONOMER

523. ATP:protein phosphotransferase, EC 2.7.1.13, 2.7.11.1, 2.7.11.10, 2.7.11.11, 2.7.11.12, 2.7.11.13, 2.7.11.17, 2.7.11.21, 2.7.11.22, 2.7.11.24, 2.7.11.25, 2.7.11.30, 2.7.11.8, 2.7.11.9, 2.7.12.1, 2.7.12.2
   ATP + protein polypeptide chain <-> a phosphoprotein + ADP  (intracellular)
   Genes: MetaCyc_GJXA_294_MONOMER or MetaCyc_GJXA_523_MONOMER or MetaCyc_GJXA_2770_MONOMER or MetaCyc_GJXA_3925_MONOMER

524. MNXR57540_i, EC 2.1.1.228
   H(+) + S-adenosyl-L-homocysteine + N1-methylguanine37 in tRNA <-> guanine37 in tRNA + S-adenosyl-L-methionine  (intracellular)
   Genes: MetaCyc_GJXA_1076_MONOMER

525. MNXR62492_i, EC 2.1.1.200
   H(+) + a 2-O-methylcytidine32 in tRNA + S-adenosyl-L-homocysteine <-> S-adenosyl-L-methionine + a cytidine 32 in tRNA  (intracellular)
   Genes: MetaCyc_GJXA_1025_MONOMER

526. MNXR62493_i, EC 2.1.1.200
   H(+) + a 2-O-methyluridine32 in tRNA + S-adenosyl-L-homocysteine <-> a uridine32 in tRNA + S-adenosyl-L-methionine  (intracellular)
   Genes: MetaCyc_GJXA_1025_MONOMER

527. MNXR1632_i, EC 2.1.1.64
   H(+) + S-adenosyl-L-homocysteine + ubiquinol-8 <-> S-adenosyl-L-methionine + 3-demethylubiquinol-8  (intracellular)
   Genes: MetaCyc_GJXA_684_MONOMER or MetaCyc_GJXA_2245_MONOMER

528. MNXR24277_i
   S-adenosyl-L-homocysteine + a methylated ribosomal protein L11 <-> S-adenosyl-L-methionine + a non-methylated ribosomal protein L11  (intracellular)
   Genes: MetaCyc_GJXA_5277_MONOMER

529. MNXR5286_i, EC 2.1.1.107
   H(+) + 2 S-adenosyl-L-homocysteine + precorrin-2(7-) <-> 2 S-adenosyl-L-methionine + uroporphyrinogen III(8-)  (intracellular)
   Genes: MetaCyc_GJXA_2202_MONOMER

530. MNXR9219_i, EC 2.1.1.196
   2 H(+) + S-adenosyl-L-methionine + cobalt-precorrin-7 <-> CO(2) + S-adenosyl-L-homocysteine + cobalt-precorrin-8x  (intracellular)
   Genes: MetaCyc_GJXA_652_MONOMER

531. MNXR37818_i
   cobalt-precorrin-8x <-> cobyrinate  (intracellular)
   Genes: MetaCyc_GJXA_654_MONOMER

532. MNXR63614_i, EC 6.3.5.11
   2 H2O + 2 ATP + 2 L-glutamine zwitterion + cobyrinate <-> 3 H(+) + 2 ADP + 2 L-glutamate + 2 phosphate + cob(II)yrinic acid a,c diamide(4-)  (intracellular)
   Genes: MetaCyc_GJXA_4437_MONOMER

533. MNXR62101_i, EC 1.16.8.1
   3 H(+) + flavin mononucleotide + 2 cob(I)yrinate a,c-diamide <-> FMNH2 + 2 cob(II)yrinic acid a,c diamide(4-)  (intracellular)
   Genes: MetaCyc_GJXA_4436_MONOMER

534. MNXR55407_i, EC 1.14.14.5
   H(+) + butanal + H2O + flavin mononucleotide + HSO(3)(-) <-> FMNH2 + dioxygen + butane-1-sulfonate  (intracellular)
   Genes: MetaCyc_GJXA_3048_MONOMER

535. MNXR55404_i, EC 1.14.14.5
   H(+) + H2O + glycolaldehyde + flavin mononucleotide + HSO(3)(-) <-> 2-hydroxyethane-1-sulfonate + FMNH2 + dioxygen  (intracellular)
   Genes: MetaCyc_GJXA_3048_MONOMER

536. MNXR63548_i, EC 1.14.14.9
   H(+) + H2O + (3,4-dihydroxyphenyl)acetate + FAD <-> H(+) + FADH2 + dioxygen + 4-hydroxyphenylacetate  (intracellular)
   Genes: MetaCyc_GJXA_3474_MONOMER

537. pesudooxynicotine oxidase, EC 1.4.3.24
   H2O + dioxygen + pseudooxynicotine <-> 4-oxo-4-(pyridin-3-yl)butanal + hydrogen peroxide + methylammonium  (intracellular)

538. 3-succinoylsemialdehyde-pyridine dehydrogenase, EC 1.2.1.83
   2 H(+) + NADPH + 4-oxo-4-(pyridin-3-yl)butanoate <-> 4-oxo-4-(pyridin-3-yl)butanal + H2O + NADP(+)  (intracellular)

539. MNXR62581_i, EC 1.6.5.2
   H(+) + plastoquinone-9 + NADPH <-> plastoquinol-9 + NADP(+)  (intracellular)

540. MNXR22015_i, EC 1.3.5.5
   plastoquinol-9 + 9,9',15-tri-cis-zeta-carotene <-> plastoquinone-9 + 15,9'-di-cis-phytofluene  (intracellular)
   Genes: MetaCyc_GJXA_833_MONOMER or MetaCyc_GJXA_3397_MONOMER

541. MNXR22014_i, EC 1.3.5.5
   plastoquinol-9 + 15,9'-di-cis-phytofluene <-> plastoquinone-9 + 15-cis-phytoene  (intracellular)
   Genes: MetaCyc_GJXA_833_MONOMER or MetaCyc_GJXA_3397_MONOMER

542. MNXR21412_i, EC 1.3.5.5
   2 plastoquinol-9 + 9,9',15-tri-cis-zeta-carotene <-> 2 plastoquinone-9 + 15-cis-phytoene  (intracellular)
   Genes: MetaCyc_GJXA_833_MONOMER or MetaCyc_GJXA_3397_MONOMER

543. MNXR26753_i, EC 1.10.3.9
   2 plastoquinol-9 + dioxygen <-> 2 plastoquinone-9 + 2 H2O + 4 hnu  (intracellular)

544. Plastoquinol:oxidized-plastocyanin oxidoreductase, EC 1.10.9.1, 1.10.99.1
   2 H(+) + plastoquinol-9 + 2 an oxidized plastocyanin <-> 4 H(+) + plastoquinone-9 + 2 a reduced plastocyanin  (intracellular)